Riboflavin metabolism in an organism or community that the file does not name
Subsystem of SRR9206461.asm1 (Gibbons-Lab/2021_microbiome_course_data), a genome-scale metabolic model of an organism or community that the file does not name. It holds 3 reactions and 4 genes.
The model file names no subsystems; reactions are grouped by the subsystem or pathway that their identifiers have in BiGG, VMH, KEGG or MetaCyc, so a group may be only a fragment of its pathway.

1. Acid phosphatase (FMN) (ACP1_FMN), EC 3.1.3.102, 3.1.3.2
   FMN C17H19N4O9P + H2O -> Phosphate + Riboflavin C17H20N4O6  (cytosol)
   Genes: k141_38_300 or k141_40_55
   Rhea 35587, 35588; KEGG R00548; MetaNetX MNXR95393

2. GTP cyclohydrolase II (GTPCII)
   GTP + 3 H2O -> 2 5 Diamino 6 hydroxy 4 5 phosphoribosylamino pyrimidine + Formate + 2 H+ + Diphosphate  (cytosol)
   Genes: k141_62_145
   MetaNetX MNXR100454

3. Diaminohydroxyphosphoribosylaminopyrimidine deaminase (DHPPDA)
   2 5 Diamino 6 hydroxy 4 5 phosphoribosylamino pyrimidine + H2O + H+ -> 5-Amino-6-(5'-phosphoribosylamino)uracil + Ammonium  (cytosol)
   Genes: k141_11_35
   MetaNetX MNXR97430

Genes: k141_38_300, k141_40_55, k141_11_35, k141_62_145